KBase model GCF_000444995.1: Nicotinate and nicotinamide metabolism
Organism: Paracoccus aminophilus JCM 7686
12 reactions and 11 genes.
The model file names no subsystems; reactions are grouped by the subsystem or pathway that their identifiers have in BiGG, VMH, KEGG or MetaCyc, so a group may be only a fragment of its pathway.

reaction | equation | compartment | EC | gene rule | PMID
rxn01646_c0: N-Ribosylnicotinamide:orthophosphate ribosyltransferase | Phosphate + N-Ribosylnicotinamide <=> H+ + Nicotinamide + Ribose 1-phosphate | cytosol | 2.4.2.1 | JCM7686_RS13475 | -
rxn00938_c0: Nicotinamide amidohydrolase | H2O + Nicotinamide => NH3 + Niacin | cytosol | 3.5.1.19, 3.5.1.4 | JCM7686_RS15755 | -
rxn01647_c0: Nicotinate D-ribonucleoside:orthophosphate ribosyltransferase | Phosphate + Nicotinate D-ribonucleoside <=> H+ + Niacin + Ribose 1-phosphate | cytosol | 2.4.2.1 | JCM7686_RS13475 | -
rxn01265_c0: Nicotinate D-ribonucleotide:diphosphate phosphoribosyltransferase | PPi + Nicotinate ribonucleotide <=> PRPP + Niacin | cytosol | 2.4.2.11 | JCM7686_RS15750 | -
rxn02402_c0: Nicotinate-nucleotide:pyrophosphate phosphoribosyltransferase (carboxylating) | H+ + PRPP + Quinolinate => CO2 + PPi + Nicotinate ribonucleotide | cytosol | 2.4.2.19 | JCM7686_RS20745 | -
rxn02155_c0: ATP:nicotinamide-nucleotide adenylyltransferase | ATP + Nicotinate ribonucleotide <=> PPi + Deamido-NAD | cytosol | 2.7.7.1, 2.7.7.18 | JCM7686_RS11400 | -
rxn00190_c0: Deamido-NAD+:L-glutamine amido-ligase (AMP-forming) | H2O + ATP + L-Glutamine + Deamido-NAD => NAD + PPi + AMP + L-Glutamate + 2 H+ | cytosol | 6.3.5.1 | JCM7686_RS15740 | -
rxn00138_c0: deamido-NAD+:ammonia ligase (AMP-forming) | ATP + NH3 + Deamido-NAD => NAD + PPi + AMP + 2 H+ | cytosol | 6.3.1.5, 6.3.5.1 | JCM7686_RS15740 | -
rxn00083_c0: NADPH:NAD+ oxidoreductase (B-specific) | NAD + NADPH <=> NADH + NADP | cytosol | 1.6.1.1, 1.6.1.2, 1.6.1.3 | JCM7686_RS08070 or JCM7686_RS08065 | -
rxn00077_c0: ATP:NAD+ 2'-phosphotransferase | ATP + NAD <=> NADP + ADP + H+ | cytosol | 2.7.1.23 | JCM7686_RS14650 | -
rxn00338_c0: L-aspartate:oxygen oxidoreductase | O2 + L-Aspartate => H2O2 + H+ + Iminoaspartate | cytosol | 1.4.3.16 | JCM7686_RS20740 | -
rxn02988_c0: glycerone phosphate:iminosuccinate alkyltransferase (cyclizing) | Glycerone-phosphate + Iminoaspartate => 2 H2O + Phosphate + Quinolinate | cytosol | 2.5.1.72 | JCM7686_RS20735 | -